SRR9275106.asm1 (Gibbons-Lab/2021_microbiome_course_data): Carbohydrate Metabolism
Organism: an organism or community that the file does not name
3 reactions and 1 gene.
The model file names no subsystems; reactions are grouped by the subsystem or pathway that their identifiers have in BiGG, VMH, KEGG or MetaCyc, so a group may be only a fragment of its pathway.

reaction | equation | compartment | EC | gene rule | PMID
GLCE: Alpha-D-Glucose 1-epimerase | D-Glucose <=> Beta-D-Glucose | cytosol | - | - | -
GLCBPP: ATP D-glucose 6-phosphotransferase | ATP + Beta-D-Glucose => ADP + Beta D glucose 6 phosphate + H+ | cytosol | - | k141_70_40 | -
HEX1_1: Hexokinase (D-glucose:ATP) | ATP + D-Glucose => ADP + D-Glucose 6-phosphate + H+ | cytosol | - | k141_70_40 | -